A KEGG organism pathway
Organism: Thermomonas brevis (Prokaryotes > Bacteria > other Gammaproteobacteria > Thermomonas)
Genes are placed on KEGG's reference pathway by orthology. The organism may not use every step.

[Reaction sequence 1 (genes listed for only part of it)]
Step 1: Nitrate => Nitrite. Nitrite + Acceptor + H2O <=> Nitrate + Reduced acceptor (R00798, EC 1.7.99.-). Catalysed by nitrate reductase / nitrite oxidoreductase, alpha subunit: H9L17_14005; nitrate reductase / nitrite oxidoreductase, beta subunit: narH (H9L17_14010); nitrate reductase gamma subunit: narI (H9L17_14020).
Step 2: Nitrite => Nitric oxide. Nitric oxide + H2O + Ferricytochrome c <=> Nitrite + Ferrocytochrome c + H+ (R00783, EC 1.7.2.1). Catalysed by nitrite reductase (NO-forming): nirK (H9L17_03720). Alternatively: Nitric oxide + H2O + Oxidized azurin <=> Nitrite + Reduced azurin + H+ (R00785, EC 1.7.2.1). Catalysed by nitrite reductase (NO-forming): nirK.
Step 3: Nitric oxide => Nitrous oxide. 2 Nitric oxide + 2 Ferrocytochrome c + 2 H+ <=> Nitrous oxide + 2 Ferricytochrome c + H2O (R00294, EC 1.7.2.5). Catalysed by nitric oxide reductase subunit B: H9L17_03640.
Step 4: Nitrous oxide => Nitrogen. Reaction R02804. No gene is listed for this step.

[Further reactions]
* Nitrate => Nitrite. Nitrate + Hydroquinone <=> Nitrite + Quinone + H2O (R09497, EC 1.7.5.1). Catalysed by nitrate reductase / nitrite oxidoreductase, alpha subunit: H9L17_14005; nitrate reductase / nitrite oxidoreductase, beta subunit: narH; nitrate reductase gamma subunit: narI.

This pathway is Nitrogen cycle - Thermomonas brevis.
KEGG pathway tbv01310
Class: Pathway map
